# Cardiolipin Biosynthesis CL(16:0/16:0/16:1(9Z)/22:6(4Z,7Z,10Z,13Z,16Z,19Z)) (SMP0068423, PW069436)

Organism: Mus musculus
Category: Metabolic

## Description
Cardiolipin (CL) is an important component of the inner mitochondrial membrane where it constitutes about 20% of the total lipid composition. It is essential for the optimal function of numerous enzymes that are involved in mitochondrial energy metabolism (Wikipedia). Cardiolipin biosynthesis occurs mainly in the mitochondria, but there also exists an alternative synthesis route for CDP-diacylglycerol that takes place in the endoplasmic reticulum. This second route may supplement this pathway. All membrane-localized enzymes are coloured dark green in the image. First, dihydroxyacetone phosphate (or glycerone phosphate) from glycolysis is used by the cytosolic enzyme glycerol-3-phosphate dehydrogenase [NAD(+)] to synthesize sn-glycerol 3-phosphate. Second, the mitochondrial outer membrane enzyme glycerol-3-phosphate acyltransferase esterifies an acyl-group to the sn-1 position of sn-glycerol 3-phosphate to form 1-acyl-sn-glycerol 3-phosphate (lysophosphatidic acid or LPA). Third, the enzyme 1-acyl-sn-glycerol-3-phosphate acyltransferase converts LPA into phosphatidic acid (PA or 1,2-diacyl-sn-glycerol 3-phosphate) by esterifying an acyl-group to the sn-2 position of the glycerol backbone. PA is then transferred to the inner mitochondrial membrane to continue cardiolipin synthesis. Fourth, magnesium-dependent phosphatidate cytidylyltransferase catalyzes the conversion of PA into CDP-diacylglycerol. Fifth, CDP-diacylglycerol--glycerol-3-phosphate 3-phosphatidyltransferase synthesizes phosphatidylglycerophosphate (PGP). Sixth, phosphatidylglycerophosphatase and protein-tyrosine phosphatase dephosphorylates PGP to form phosphatidylglycerol (PG). Last, cardiolipin synthase catalyzes the synthesis of cardiolipin by transferring a phosphatidyl group from a second CDP-diacylglycerol to PG. It requires a divalent metal cation cofactor.

## Reactions and transport
1. NADH + Dihydroxyacetone phosphate + Hydrogen Ion => NAD + Glycerol 3-phosphate; catalyst: Glycerol-3-phosphate dehydrogenase [NAD(+)], cytoplasmic (Gpd1)
2. Palmityl-CoA + Glycerol 3-phosphate => Coenzyme A + LPA(16:0/0:0); catalyst: Glycerol-3-phosphate acyltransferase 1, mitochondrial (Gpam)
3. Palmityl-CoA + LPA(16:0/0:0) => Coenzyme A + PA(16:0/16:0); catalyst: 1-acyl-sn-glycerol-3-phosphate acyltransferase epsilon (Agpat5)
4. Transport: PA(16:0/16:0) [Mitochondrial Outer Membrane] => PA(16:0/16:0) [Mitochondrial Inner Membrane]
5. Cytidine triphosphate + PA(16:0/16:0) => Pyrophosphate + CDP-DG(16:0/16:0); catalyst: Phosphatidate cytidylyltransferase 2 (Cds2); EC 2.7.7.41
6. Glycerol 3-phosphate + CDP-DG(16:0/16:0) => Cytidine monophosphate + PGP(16:0/16:0); catalyst: CDP-diacylglycerol--glycerol-3-phosphate 3-phosphatidyltransferase, mitochondrial (Pgs1); EC 2.7.8.5
7. Water + PGP(16:0/16:0) => PG(16:0/16:0) + Phosphate; catalyst: Phosphatidylglycerophosphatase and protein-tyrosine phosphatase 1 (Ptpmt1)
8. CDP-DG(16:1(9Z)/22:6(4Z,7Z,10Z,13Z,16Z,19Z)) + PG(16:0/16:0) => Cytidine monophosphate + CL(16:0/16:0/16:1(9Z)/22:6(4Z,7Z,10Z,13Z,16Z,19Z)); catalyst: Cardiolipin synthase (CMP-forming) (Crls1)

## Linked pathways
Glycolysis via Dihydroxyacetone phosphate

## Proteins
Glycerol-3-phosphate acyltransferase 1, mitochondrial (Gpam, Q61586); Phosphatidylglycerophosphatase and protein-tyrosine phosphatase 1 (Ptpmt1, Q66GT5); CDP-diacylglycerol--glycerol-3-phosphate 3-phosphatidyltransferase, mitochondrial (Pgs1, Q8BHF7); Phosphatidate cytidylyltransferase 2 (Cds2, Q99L43); 1-acyl-sn-glycerol-3-phosphate acyltransferase epsilon (Agpat5, Q9D1E8); Cardiolipin synthase (CMP-forming) (Crls1, Q80ZM8); Glycerol-3-phosphate dehydrogenase [NAD(+)], cytoplasmic (Gpd1, P13707)

## Metabolites
CDP-DG(16:0/16:0); CDP-DG(16:1(9Z)/22:6(4Z,7Z,10Z,13Z,16Z,19Z)); CL(16:0/16:0/16:1(9Z)/22:6(4Z,7Z,10Z,13Z,16Z,19Z)); Coenzyme A; Cytidine monophosphate; Cytidine triphosphate; Dihydroxyacetone phosphate; Glycerol 3-phosphate; Hydrogen Ion; LPA(16:0/0:0); NAD; NADH; PA(16:0/16:0); PG(16:0/16:0); PGP(16:0/16:0); Palmityl-CoA; Phosphate; Pyrophosphate; Water